One subsystem of iCN718 strain model 470.2671, a genome-scale metabolic model of Acinetobacter baumannii strain 470.2671: 6 reactions and 5 genes.

reaction | equation | compartment | EC | gene rule | PMID
8-amino-7-oxononanoate synthase | L-Alanine + H+ + Pimeloyl-CoA <=> 8-Amino-7-oxononanoate + CO2 + CoA | cytosol | 2.3.1.47 | ABAYE3003 | -
Adenosylmethionine-8-amino-7-oxononanoate transaminase | 8-Amino-7-oxononanoate + S-Adenosyl-L-methionine <=> S-Adenosyl-4-methylthio-2-oxobutanoate + 7,8-Diaminononanoate | cytosol | 2.6.1.62 | ABAYE3004 | -
Dethiobiotin synthase | ATP C10H12N5O13P3 + CO2 + 7,8-Diaminononanoate => ADP C10H12N5O10P2 + Dethiobiotin + 3 H+ + Phosphate | cytosol | 6.3.3.3 | ABAYE3001 | -
Biotin synthase | Dethiobiotin + 2 Sulfur => Biotin + Hydrogen sulfide | cytosol | 2.8.1.6 | ABAYE2129 | -
Biotin acetyl CoA carboxylase ligase | ATP C10H12N5O13P3 + Biotin + H+ => Biotinyl 5 AMP C20H27N7O9PS + Diphosphate | cytosol | 6.2.1.11, 6.3.4.10, 6.3.4.11 | ABAYE3015 | -
BACCL2 | Apo carboxylase + Biotinyl 5 AMP C20H27N7O9PS + Holo carboxylase => AMP C10H12N5O7P | cytosol | - | ABAYE3015 | -

Genes: ABAYE3003, ABAYE3004, ABAYE3001, ABAYE2129, ABAYE3015

Subsystem: Biotin metabolism